A KEGG organism pathway
Organism: Corynebacterium canis (Prokaryotes > Bacteria > Actinomycetota > Corynebacterium) (part 1 of 2)
Projected from a reference pathway through KEGG orthologs, so not all of it need apply to this organism.

[Reaction sequence 1]
(1) beta-D-Glucose 6-phosphate <=> D-Glucono-1,5-lactone 6-phosphate. beta-D-Glucose 6-phosphate + NADP+ <=> D-Glucono-1,5-lactone 6-phosphate + NADPH + H+ (R02736, EC 1.1.1.363, 1.1.1.49). Catalysed by glucose-6-phosphate 1-dehydrogenase: zwf (CCANI_07505). Alternatively: beta-D-Glucose 6-phosphate + NAD+ <=> D-Glucono-1,5-lactone 6-phosphate + NADH + H+ (R10907, EC 1.1.1.363). Catalysed by glucose-6-phosphate 1-dehydrogenase: zwf.
(2) D-Glucono-1,5-lactone 6-phosphate <=> 6-Phospho-D-gluconate. D-Glucono-1,5-lactone 6-phosphate + H2O <=> 6-Phospho-D-gluconate (R02035, EC 3.1.1.31). Catalysed by 6-phosphogluconolactonase: pgl (CCANI_07515).
(3) 6-Phospho-D-gluconate <=> D-Ribulose 5-phosphate. 6-Phospho-D-gluconate + NADP+ <=> D-Ribulose 5-phosphate + CO2 + NADPH + H+ (R01528, EC 1.1.1.44). Catalysed by 6-phosphogluconate dehydrogenase: gndA (CCANI_06895). Alternatively: 6-Phospho-D-gluconate + NAD+ <=> D-Ribulose 5-phosphate + CO2 + NADH + H+ (R10221, EC 1.1.1.343). Catalysed by 6-phosphogluconate dehydrogenase: gndA.
(4) D-Ribulose 5-phosphate <=> D-Xylulose 5-phosphate (R01529, EC 5.1.3.1). Catalysed by ribulose-phosphate 3-epimerase: rpe (CCANI_07665).
(5) From the product of step 3: D-Ribulose 5-phosphate <=> D-Ribose 5-phosphate. D-Ribose 5-phosphate <=> D-Ribulose 5-phosphate (R01056, EC 5.3.1.6). Catalysed by ribose 5-phosphate isomerase B: rpiB (CCANI_10890).
(6) D-Ribose 5-phosphate + D-Xylulose 5-phosphate <=> Sedoheptulose 7-phosphate + D-Glyceraldehyde 3-phosphate. Sedoheptulose 7-phosphate + D-Glyceraldehyde 3-phosphate <=> D-Ribose 5-phosphate + D-Xylulose 5-phosphate (R01641, EC 2.2.1.1). Catalysed by transketolase: tkt (CCANI_07495).
(7) Sedoheptulose 7-phosphate + D-Glyceraldehyde 3-phosphate <=> D-Erythrose 4-phosphate + D-Fructose 6-phosphate (R08575, EC 2.2.1.2). Catalysed by transaldolase: tal (CCANI_07500).
(8) D-Erythrose 4-phosphate + D-Xylulose 5-phosphate <=> D-Fructose 6-phosphate + D-Glyceraldehyde 3-phosphate. D-Fructose 6-phosphate + D-Glyceraldehyde 3-phosphate <=> D-Erythrose 4-phosphate + D-Xylulose 5-phosphate (R01067, EC 2.2.1.1). Catalysed by transketolase: tkt.
(9) D-Fructose 6-phosphate <=> alpha-D-Glucose 6-phosphate. alpha-D-Glucose 6-phosphate <=> D-Fructose 6-phosphate (R13199, EC 5.3.1.9). Catalysed by glucose-6-phosphate isomerase: pgi (CCANI_03920).
(10) alpha-D-Glucose 6-phosphate <=> beta-D-Glucose 6-phosphate (R02739, EC 5.1.3.15, 5.3.1.9). Catalysed by glucose-6-phosphate 1-epimerase: yeaD (CCANI_09045); glucose-6-phosphate isomerase: pgi.

[Reaction sequence 2 (genes listed for only part of it)]
(1) Oxaloacetate + Propanoyl-CoA <=> 2-Methylcitrate. 2-Methylcitrate + CoA <=> Propanoyl-CoA + Oxaloacetate + H2O (R00931, EC 2.3.3.5). Catalysed by 2-methylcitrate synthase: prpC2 (CCANI_02735).
(2) 2-Methylcitrate <=> 2-Methyl-trans-aconitate. Reaction R11263. No gene is listed for this step.
(3) 2-Methyl-trans-aconitate <=> (Z)-But-2-ene-1,2,3-tricarboxylate. Reaction R11264. No gene is listed for this step.
Alternative to steps 2-3: 2-Methylcitrate <=> (Z)-But-2-ene-1,2,3-tricarboxylate. 2-Methylcitrate <=> (Z)-But-2-ene-1,2,3-tricarboxylate + H2O (R04424, EC 4.2.1.79). Catalysed by 2-methylcitrate dehydratase: prpD (CCANI_02725).
(4) (Z)-But-2-ene-1,2,3-tricarboxylate <=> (2S,3R)-3-Hydroxybutane-1,2,3-tricarboxylate. (2S,3R)-3-Hydroxybutane-1,2,3-tricarboxylate <=> (Z)-But-2-ene-1,2,3-tricarboxylate + H2O (R04425, EC 4.2.1.99). Catalysed by aconitate hydratase A / 2-methylisocitrate dehydratase: acn (CCANI_07360).
(5) (2S,3R)-3-Hydroxybutane-1,2,3-tricarboxylate <=> Succinate. (2S,3R)-3-Hydroxybutane-1,2,3-tricarboxylate <=> Pyruvate + Succinate (R00409, EC 4.1.3.30). Catalysed by methylisocitrate lyase: bcpA (CCANI_02730).
(6) Succinate <=> Fumarate. Quinone + Succinate <=> Hydroquinone + Fumarate (R02164, EC 1.3.5.1). Catalysed by succinate dehydrogenase flavoprotein subunit: frdA (CCANI_00995); succinate dehydrogenase iron-sulfur subunit: frdB (CCANI_01000); succinate dehydrogenase cytochrome b subunit: CCANI_00990.
(7) Fumarate <=> (S)-Malate. (S)-Malate <=> Fumarate + H2O (R01082, EC 4.2.1.2). Catalysed by fumarate hydratase, class II: fumC (CCANI_04735).
(8) (S)-Malate <=> Oxaloacetate. (S)-Malate + NAD+ <=> Oxaloacetate + NADH + H+ (R00342, EC 1.1.1.37). Catalysed by malate dehydrogenase: mdh (CCANI_10835). Alternatively: (S)-Malate + Quinone <=> Oxaloacetate + Hydroquinone (R00361, EC 1.1.5.4). Catalysed by malate dehydrogenase (quinone): mqo (CCANI_08855).

[Reaction sequence 3]
(1) Acetyl-CoA <=> Acetyl phosphate. Acetyl-CoA + Orthophosphate <=> CoA + Acetyl phosphate (R00230, EC 2.3.1.8). Catalysed by phosphate acetyltransferase: pta (CCANI_12590).
(2) Acetyl phosphate <=> Acetate. ATP + Acetate <=> ADP + Acetyl phosphate (R00315, EC 2.7.2.1). Catalysed by acetate kinase: ackA (CCANI_12585).

[Reaction sequence 4 (genes listed for only part of it)]
(1) CO2 + D-Ribulose 1,5-bisphosphate <=> 3-Phospho-D-glycerate. Reaction R00024. No gene is listed for this step.
(2) 3-Phospho-D-glycerate <=> 3-Phospho-D-glyceroyl phosphate. ATP + 3-Phospho-D-glycerate <=> ADP + 3-Phospho-D-glyceroyl phosphate (R01512, EC 2.7.2.3). Catalysed by phosphoglycerate kinase: pgk (CCANI_07595).
(3) 3-Phospho-D-glyceroyl phosphate <=> D-Glyceraldehyde 3-phosphate. D-Glyceraldehyde 3-phosphate + Orthophosphate + NAD+ <=> 3-Phospho-D-glyceroyl phosphate + NADH + H+ (R01061, EC 1.2.1.12). Catalysed by glyceraldehyde 3-phosphate dehydrogenase (phosphorylating): gap1 (CCANI_04465), gap2 (CCANI_07600).
(4) D-Glyceraldehyde 3-phosphate <=> Glycerone phosphate (R01015, EC 5.3.1.1). Catalysed by triosephosphate isomerase (TIM): tpiA (CCANI_07590).
(5) D-Glyceraldehyde 3-phosphate + Glycerone phosphate <=> D-Fructose 1,6-bisphosphate. D-Fructose 1,6-bisphosphate <=> Glycerone phosphate + D-Glyceraldehyde 3-phosphate (R01068, EC 4.1.2.13). Catalysed by fructose-bisphosphate aldolase, class II: fba (CCANI_12650).
(6) D-Fructose 1,6-bisphosphate <=> D-Fructose 6-phosphate. D-Fructose 1,6-bisphosphate + H2O <=> D-Fructose 6-phosphate + Orthophosphate (R00762, EC 3.1.3.11). Catalysed by fructose-1,6-bisphosphatase II: glpX (CCANI_04740).
(7) D-Fructose 6-phosphate + D-Glyceraldehyde 3-phosphate <=> D-Erythrose 4-phosphate + D-Xylulose 5-phosphate. Reaction R01067 (tkt), as in step 8 of reaction sequence 1.
(8) D-Erythrose 4-phosphate + Glycerone phosphate <=> Sedoheptulose 1,7-bisphosphate. Sedoheptulose 1,7-bisphosphate <=> Glycerone phosphate + D-Erythrose 4-phosphate (R01829, EC 4.1.2.13). Catalysed by fructose-bisphosphate aldolase, class II: fba.
(9) From the product of step 7: D-Erythrose 4-phosphate + D-Fructose 6-phosphate <=> Sedoheptulose 7-phosphate + D-Glyceraldehyde 3-phosphate. Reaction R08575 (tal), as in step 7 of reaction sequence 1.
(10) From the product of step 8: Sedoheptulose 1,7-bisphosphate <=> Sedoheptulose 7-phosphate. Reaction R01845. No gene is listed for this step.
(11) Sedoheptulose 7-phosphate + D-Glyceraldehyde 3-phosphate <=> D-Ribose 5-phosphate + D-Xylulose 5-phosphate. Reaction R01641 (tkt), as in step 6 of reaction sequence 1.
(12) D-Ribose 5-phosphate <=> D-Ribulose 5-phosphate. Reaction R01056 (rpiB), as in step 5 of reaction sequence 1.
(13) From the product of step 11: D-Xylulose 5-phosphate <=> D-Ribulose 5-phosphate. Reaction R01529 (rpe), as in step 4 of reaction sequence 1.
(14) D-Ribulose 5-phosphate <=> D-Ribulose 1,5-bisphosphate. Reaction R01523. No gene is listed for this step.

[Reaction sequence 5 (genes listed for only part of it)]
(1) Acetyl-CoA <=> Pyruvate. Reaction R01196 or R10866. No gene is listed for this step.
(2) Pyruvate <=> Phosphoenolpyruvate. Reaction R00199 or R00206. No gene is listed for this step.
(3) Phosphoenolpyruvate <=> Oxaloacetate. Orthophosphate + Oxaloacetate <=> H2O + Phosphoenolpyruvate + CO2 (R00345, EC 4.1.1.31). Catalysed by phosphoenolpyruvate carboxylase: ppc (CCANI_07585).
Alternative to steps 2-3: Pyruvate <=> Oxaloacetate. ATP + Pyruvate + HCO3- <=> ADP + Orthophosphate + Oxaloacetate (R00344, EC 6.4.1.1). Catalysed by pyruvate carboxylase: cfiB (CCANI_02715).
(4) Oxaloacetate <=> (S)-Malate. Reaction R00342 (mdh), as in step 8 of reaction sequence 2.
(5) (S)-Malate <=> Fumarate. Reaction R01082 (fumC), as in step 7 of reaction sequence 2.
(6) Fumarate <=> Succinate. Reaction R02164 (frdA, frdB, CCANI_00990), as in step 6 of reaction sequence 2.
(7) Succinate <=> Succinyl-CoA. Reaction R00405. No gene is listed for this step.
(8) Succinyl-CoA <=> 2-Oxoglutarate. Reaction R01197. No gene is listed for this step.
(9) 2-Oxoglutarate <=> Isocitrate. Isocitrate + NADP+ <=> 2-Oxoglutarate + CO2 + NADPH + H+ (R00267, EC 1.1.1.42). Catalysed by isocitrate dehydrogenase: icd (CCANI_02610).
(10) Isocitrate <=> cis-Aconitate. Isocitrate <=> cis-Aconitate + H2O (R01900, EC 4.2.1.3). Catalysed by aconitate hydratase: acn.
(11) cis-Aconitate <=> Citrate. Citrate <=> cis-Aconitate + H2O (R01325, EC 4.2.1.3). Catalysed by aconitate hydratase: acn.
(12) Citrate <=> (3S)-Citryl-CoA. Reaction R01322. No gene is listed for this step.
(13) (3S)-Citryl-CoA <=> Oxaloacetate + Acetyl-CoA. Reaction R00354. No gene is listed for this step.

[Reaction sequence 6 (genes listed for only part of it)]
(1) trans-Cinnamate <=> cis-3-(3-Carboxyethenyl)-3,5-cyclohexadiene-1,2-diol. trans-Cinnamate + Oxygen + NADH + H+ <=> cis-3-(3-Carboxyethenyl)-3,5-cyclohexadiene-1,2-diol + NAD+ (R06783, EC 1.14.12.19). Catalysed by 3-phenylpropionate/trans-cinnamate dioxygenase ferredoxin reductase component: bedA (CCANI_11885); 3-phenylpropionate/trans-cinnamate dioxygenase subunit alpha: hcaE1 (CCANI_11855), hcaE2 (CCANI_11895); 3-phenylpropionate/trans-cinnamate dioxygenase ferredoxin component: hcaC (CCANI_11890).
(2) cis-3-(3-Carboxyethenyl)-3,5-cyclohexadiene-1,2-diol <=> trans-2,3-Dihydroxycinnamate. cis-3-(3-Carboxyethenyl)-3,5-cyclohexadiene-1,2-diol + NAD+ <=> trans-2,3-Dihydroxycinnamate + NADH + H+ (R06785, EC 1.3.1.87). Catalysed by 2,3-dihydroxy-2,3-dihydrophenylpropionate dehydrogenase: bphB (CCANI_11875).
(3) From the substrate of step 1: trans-Cinnamate => trans-3-Hydroxycinnamate. Reaction R06781. No gene is listed for this step.
(4) trans-3-Hydroxycinnamate <=> trans-2,3-Dihydroxycinnamate. Reaction R06787. No gene is listed for this step.
(5) trans-2,3-Dihydroxycinnamate <=> 2-Hydroxy-6-ketononatrienedioate. trans-2,3-Dihydroxycinnamate + Oxygen <=> 2-Hydroxy-6-ketononatrienedioate (R06788, EC 1.13.11.16). Catalysed by 2,3-dihydroxyphenylpropionate 1,2-dioxygenase: mhpB (CCANI_11925).
(6) 2-Hydroxy-6-ketononatrienedioate <=> 2-Hydroxy-2,4-pentadienoate. 2-Hydroxy-6-ketononatrienedioate + H2O <=> 2-Hydroxy-2,4-pentadienoate + Fumarate (R06789, EC 3.7.1.14). Catalysed by 2-hydroxy-6-oxonona-2,4-dienedioate hydrolase: hsaD (CCANI_11930).
(7) 2-Hydroxy-2,4-pentadienoate <=> 4-Hydroxy-2-oxopentanoate. 2-Hydroxy-2,4-pentadienoate + H2O <=> 4-Hydroxy-2-oxopentanoate (R02601, EC 4.2.1.80). Catalysed by 2-keto-4-pentenoate hydratase: mhpD (CCANI_11920).
(8) 4-Hydroxy-2-oxopentanoate <=> Acetaldehyde. Acetaldehyde + Pyruvate <=> 4-Hydroxy-2-oxopentanoate (R00750, EC 4.1.3.39). Catalysed by 4-hydroxy 2-oxovalerate aldolase: CCANI_11910.
(9) Acetaldehyde <=> Acetyl-CoA. Acetaldehyde + CoA + NAD+ <=> Acetyl-CoA + NADH + H+ (R00228, EC 1.2.1.10). Catalysed by acetaldehyde dehydrogenase: mhpF (CCANI_11915).

[Reaction sequence 7 (genes listed for only part of it)]
(1) Sulfate <=> Adenylyl sulfate. ATP + Sulfate <=> Diphosphate + Adenylyl sulfate (R00529, EC 2.7.7.4). Catalysed by sulfate adenylyltransferase subunit 1: cysNC (CCANI_05940); sulfate adenylyltransferase subunit 2: cysD (CCANI_05935).
(2) Adenylyl sulfate <=> 3'-Phosphoadenylyl sulfate. Reaction R00509. No gene is listed for this step.
(3) 3'-Phosphoadenylyl sulfate <=> Sulfite. Thioredoxin + 3'-Phosphoadenylyl sulfate <=> Thioredoxin disulfide + Sulfite + Adenosine 3',5'-bisphosphate (R02021, EC 1.8.4.8). Catalysed by phosphoadenosine phosphosulfate reductase: cysH (CCANI_05930).
(4) Sulfite <=> Hydrogen sulfide. Hydrogen sulfide + 6 Oxidized ferredoxin + 3 H2O <=> Sulfite + 6 Reduced ferredoxin + 6 H+ (R00859, EC 1.8.7.1). Catalysed by sulfite reductase (ferredoxin): sir (CCANI_05920).

[Reaction sequence 8 (genes listed for only part of it)]
(1) Nitrate <=> Nitrite. Nitrite + Acceptor + H2O <=> Nitrate + Reduced acceptor (R00798, EC 1.7.99.-). Catalysed by nitrate reductase / nitrite oxidoreductase, alpha subunit: narG (CCANI_05605); nitrate reductase / nitrite oxidoreductase, beta subunit: narH (CCANI_05600); nitrate reductase gamma subunit: narX2 (CCANI_05590).
(2) Nitrite <=> Nitric oxide. Nitric oxide + H2O + Ferricytochrome c <=> Nitrite + Ferrocytochrome c + H+ (R00783, EC 1.7.2.1). Catalysed by nitrite reductase (NO-forming): aniA (CCANI_05630). Alternatively: Nitric oxide + H2O + Oxidized azurin <=> Nitrite + Reduced azurin + H+ (R00785, EC 1.7.2.1). Catalysed by nitrite reductase (NO-forming): aniA.
(3) Nitric oxide <=> Nitrous oxide. Reaction R00294. No gene is listed for this step.
(4) Nitrous oxide <=> Nitrogen. Reaction R02804. No gene is listed for this step.

[Further reactions]
Acetyl-CoA <=> Malonyl-CoA. ATP + Acetyl-CoA + HCO3- <=> ADP + Orthophosphate + Malonyl-CoA (R00742, EC 6.4.1.2). Catalysed by acetyl-CoA/propionyl-CoA/long-chain acyl-CoA carboxylase, biotin carboxylase, biotin carboxyl carrier protein: accC (CCANI_02745).
Propanoyl-CoA <=> (S)-Methylmalonyl-CoA. ATP + Propanoyl-CoA + HCO3- <=> ADP + Orthophosphate + (S)-Methylmalonyl-CoA (R01859, EC 6.4.1.3). Catalysed by acetyl-CoA/propionyl-CoA/long-chain acyl-CoA carboxylase, biotin carboxylase, biotin carboxyl carrier protein: accC; propionyl-CoA/long-chain acyl-CoA carboxylase carboxyl transferase subunit: accD1 (CCANI_02920), accD2 (CCANI_02925); acyl-CoA carboxylase epsilon subunit: CCANI_02915.
(S)-Methylmalonyl-CoA <=> (R)-Methylmalonyl-CoA. (R)-Methylmalonyl-CoA <=> (S)-Methylmalonyl-CoA (R02765, EC 5.1.99.1). Catalysed by methylmalonyl-CoA/ethylmalonyl-CoA epimerase: CCANI_05760.
(R)-Methylmalonyl-CoA <=> Succinyl-CoA (R00833, EC 5.4.99.2). Catalysed by methylmalonyl-CoA mutase: mutB (CCANI_07315), mutA (CCANI_07320).
Acetoacetyl-CoA <=> Acetyl-CoA. 2 Acetyl-CoA <=> CoA + Acetoacetyl-CoA (R00238, EC 2.3.1.9). Catalysed by acetyl-CoA C-acetyltransferase: CCANI_01585.
(2S)-Ethylmalonyl-CoA <=> (2R)-Ethylmalonyl-CoA (R09979, EC 5.1.99.1). Catalysed by methylmalonyl-CoA/ethylmalonyl-CoA epimerase: CCANI_05760.
Oxaloacetate + Acetyl-CoA <=> Citrate. Citrate + CoA <=> Acetyl-CoA + H2O + Oxaloacetate (R00351, EC 2.3.3.1, 2.3.3.5). Catalysed by citrate synthase: gltA2 (CCANI_03765); 2-methylcitrate synthase: prpC2.
Isocitrate <=> Oxalosuccinate. Isocitrate + NADP+ <=> Oxalosuccinate + NADPH + H+ (R01899, EC 1.1.1.42). Catalysed by isocitrate dehydrogenase: icd.
Oxalosuccinate <=> 2-Oxoglutarate. Oxalosuccinate <=> 2-Oxoglutarate + CO2 (R00268, EC 1.1.1.42). Catalysed by isocitrate dehydrogenase: icd.
2-Oxoglutarate <=> L-Glutamate. L-Glutamate + NADP+ + H2O <=> 2-Oxoglutarate + Ammonia + NADPH + H+ (R00248, EC 1.4.1.4). Catalysed by glutamate dehydrogenase (NADP+): gdhA (CCANI_09245).
5-Aminopentanoate <=> 5-Oxopentanoate. 5-Aminopentanoate + 2-Oxoglutarate <=> 5-Oxopentanoate + L-Glutamate (R02274, EC 2.6.1.48). Catalysed by 4-aminobutyrate aminotransferase / (S)-3-amino-2-methylpropionate transaminase / 5-aminovalerate transaminase: gabT (CCANI_10825).
5-Oxopentanoate <=> Glutarate. 5-Oxopentanoate + NAD+ + H2O <=> Glutarate + NADH + H+ (R02401, EC 1.2.1.20). Catalysed by succinate-semialdehyde dehydrogenase / glutarate-semialdehyde dehydrogenase: gabD1 (CCANI_00170), davD1 (CCANI_03925), gabD2 (CCANI_10820).
Glutaryl-CoA <=> Crotonoyl-CoA. Glutaryl-CoA + Electron-transferring flavoprotein <=> Crotonoyl-CoA + Reduced electron-transferring flavoprotein + CO2 (R02488, EC 1.3.8.6). Catalysed by glutaryl-CoA dehydrogenase: mmgC (CCANI_01615).
Glycine <=> L-Serine. 5,10-Methylenetetrahydrofolate + Glycine + H2O <=> Tetrahydrofolate + L-Serine (R00945, EC 2.1.2.1). Catalysed by glycine hydroxymethyltransferase: glyA1 (CCANI_04690).
D-Glycerate <=> 2-Phospho-D-glycerate. D-Glycerate + ATP <=> 2-Phospho-D-glycerate + ADP (R08572, EC 2.7.1.165). Catalysed by glycerate 2-kinase: garK1 (CCANI_04095), glxK (CCANI_09255), garK2 (CCANI_10980).
2-Phospho-D-glycerate <=> Phosphoenolpyruvate. 2-Phospho-D-glycerate <=> Phosphoenolpyruvate + H2O (R00658, EC 4.2.1.11). Catalysed by enolase 1/2/3: eno (CCANI_04585).
Acetate <=> Acetyl-CoA. ATP + Acetate + CoA <=> AMP + Diphosphate + Acetyl-CoA (R00235, EC 6.2.1.1). Catalysed by acetyl-CoA synthetase: acsA (CCANI_01605).
10-Formyltetrahydrofolate <=> 5,10-Methenyltetrahydrofolate. 5,10-Methenyltetrahydrofolate + H2O <=> 10-Formyltetrahydrofolate + H+ (R01655, EC 3.5.4.9). Catalysed by methylenetetrahydrofolate dehydrogenase (NADP+) / methenyltetrahydrofolate cyclohydrolase: folD (CCANI_02510).
5,10-Methenyltetrahydrofolate <=> 5,10-Methylenetetrahydrofolate. 5,10-Methylenetetrahydrofolate + NADP+ <=> 5,10-Methenyltetrahydrofolate + NADPH (R01220, EC 1.5.1.5). Catalysed by methylenetetrahydrofolate dehydrogenase (NADP+) / methenyltetrahydrofolate cyclohydrolase: folD.
5,10-Methylenetetrahydrofolate <=> 5-Methyltetrahydrofolate. 5-Methyltetrahydrofolate + NAD+ <=> 5,10-Methylenetetrahydrofolate + NADH + H+ (R07168, EC 1.5.1.54). Catalysed by methylenetetrahydrofolate reductase (NADH): metF (CCANI_09725).
(2R)-3-Sulfolactate <=> 3-Sulfopyruvate. (2R)-3-Sulfolactate + NAD+ <=> 3-Sulfopyruvate + NADH + H+ (R07136, EC 1.1.1.37). Catalysed by malate dehydrogenase: mdh.
L-Aspartate <=> 4-Phospho-L-aspartate. ATP + L-Aspartate <=> ADP + 4-Phospho-L-aspartate (R00480, EC 2.7.2.4). Catalysed by aspartate kinase: lysC (CCANI_00625).
4-Phospho-L-aspartate <=> L-Aspartate 4-semialdehyde. L-Aspartate 4-semialdehyde + Orthophosphate + NADP+ <=> 4-Phospho-L-aspartate + NADPH + H+ (R02291, EC 1.2.1.11). Catalysed by aspartate-semialdehyde dehydrogenase: asd (CCANI_00640).

The pathway described above: Microbial metabolism in diverse environments - Corynebacterium canis
KEGG pathway ccaw01120
Class: Pathway map
